SRR9219873.asm1 (Gibbons-Lab/2021_microbiome_course_data): Selenoamino acid metabolism
Organism: an organism or community that the file does not name
4 reactions and 6 genes.
The model file names no subsystems; reactions are grouped by the subsystem or pathway that their identifiers have in BiGG, VMH, KEGG or MetaCyc, so a group may be only a fragment of its pathway.

1. Selenate adenylyltransferase, EC 2.7.7.4
   ATP + H+ + Selenate -> Adenylylselenate + Diphosphate  (cytosol)
   Genes: k141_46_420 or (k141_46_418 and k141_46_419)
   MetaNetX MNXR104310

2. Adenylyl-selenate kinase, EC 2.7.1.25
   Adenylylselenate + ATP -> 3'-Phosphoadenylylselenate + ADP + H+  (cytosol)
   Genes: k141_46_420 or (k141_46_418 and k141_46_419)
   MetaNetX MNXR95491

3. O3-Acetyl-L-serine acetate-lyase (adding hydrogen sulfide), cytosol, EC 2.5.1.47
   O-Acetyl-L-serine + Selenide -> Acetate + Selenocysteine  (cytosol)
   Genes: k141_116_140 or k141_116_146
   KEGG R03601; MetaNetX MNXR95414

4. Selenocysteine lyase (nadph)
   NADPH + Selenocysteine -> L-Alanine + NADP+ + Selenide  (cytosol)
   Genes: k141_41_290
   MetaNetX MNXR104313